Ricinus_communis_SEED_model (dengxiao01/model_contorl): 2-oxoisovalerate decarboxylation to isobutanoyl-CoA
Organism: Ricinus communis
4 reactions and 5 genes.
The model file names no subsystems; reactions are grouped by the subsystem or pathway that their identifiers have in BiGG, VMH, KEGG or MetaCyc, so a group may be only a fragment of its pathway.

1. 2-keto-isovalerate dehydrogenase (lipoamide) (rxn17206_d0), EC 1.2.4.4
   CO2 + BCAA-dehydrogenase-2MP-DH-lipoyl → H+ + 3-Methyl-2-oxobutanoate + BCAA-dehydrogenase-lipoyl  (stroma_0)
   Genes: 29992.m001413 or 29648.m001932

2. 2-keto-isovalerate dehydrogenase (lipoamide) (rxn17206_m0), EC 1.2.4.4
   CO2 + BCAA-dehydrogenase-2MP-DH-lipoyl → H+ + 3-Methyl-2-oxobutanoate + BCAA-dehydrogenase-lipoyl  (mitochondria_0)
   Genes: (29992.m001413 or 29648.m001932) or 28842.m000931

3. RXN-7719 (rxn24412_m0), EC 1.8.1.4
   NAD + BCAA-dehydrogenase-DH-lipoyl ⇌ NADH + H+ + BCAA-dehydrogenase-lipoyl  (mitochondria_0)
   Genes: 29889.m003358

4. dihydrolipoyl transacylase m0 (rxn17464_m0), EC 2.3.1.168
   CoA + BCAA-dehydrogenase-2MP-DH-lipoyl → Isobutyryl-CoA + BCAA-dehydrogenase-DH-lipoyl  (mitochondria_0)
   Genes: 29726.m004073